CHCC6086 (Chrats-Melkonian/mi_cheese): Murein Biosynthesis
Organism: an organism or community that the file does not name
4 reactions and 2 genes.
The model file names no subsystems; reactions are grouped by the subsystem or pathway that their identifiers have in BiGG, VMH, KEGG or MetaCyc, so a group may be only a fragment of its pathway.

reaction | equation | compartment | EC | gene rule | PMID
MDDCP5pp: Murein D,D-carboxypeptidase (murein5p3p) (periplasm) | H2O + Two linked disacharide pentapeptide and tripeptide murein units (uncrosslinked, middle of chain) → D-Alanine + Two linked disacharide tetrapeptide and tripeptide murein units (uncrosslinked, middle of chain) | periplasm | 3.4.16.4 | - | -
MLDCP2Bpp: Murein L,D-carboxypeptidase (murein4p3p) (periplasm) | H2O + Two linked disacharide tetrapeptide and tripeptide murein units (uncrosslinked, middle of chain) → D-Alanine + Two linked disacharide tripeptide murein units (uncrosslinked, middle of chain) | periplasm | 3.4.17.13 | - | -
MPTG: Murein polymerizing transglycosylase | 2 Undecaprenyl-diphospho-N-acetylmuramoyl-(N-acetylglucosamine)-L-ala-D-glu-meso-2,6-diaminopimeloyl-D-ala-D-ala [cytosol] → 2 H+ [cytosol] + 2 Undecaprenyl diphosphate [cytosol] + Two linked disacharide pentapeptide murein units (uncrosslinked, middle of chain) [periplasm] | several | - | CHCC6086_ID_12_32 or CHCC6086_ID_1_212 | -
MCTP1Bpp: Murein crosslinking transpeptidase 1B:(A2pm->A2pm) (periplasm) | Two linked disacharide pentapeptide murein units (uncrosslinked, middle of chain) → D-Alanyl-D-alanine + Two disacharide linked murein units, pentapeptide corsslinked tripeptide (A2pm->A2pm) (middle of chain) | periplasm | - | - | -